Model Exported from COBRA Toolbox (sybirg/S12_gem): L-ornithine biosynthesis I
Organism: an organism or community that the file does not name
4 reactions and 7 genes.

reaction | equation | compartment | EC | gene rule | PMID
acetylornithine aminotransferase;acetylornithine transaminase;N-acetylornithine aminotransferase | 2-oxoglutarate + N-acetyl-L-ornithine <=> N-acetyl-L-glutamate 5-semialdehyde + L-glutamate | unknownCompartment1 | - | RPPX_RS00680 or RPPX_RS02295 or RPPX_RS07400 | -
acetylglutamate synthase;N-acetylglutamate synthase;L-glutamate N-acetyltransferase | acetyl-CoA + L-glutamate <=> N-acetyl-L-glutamate + coenzyme A + H+ | unknownCompartment1 | - | RPPX_RS10560 | -
acetylglutamate kinase | N-acetyl-L-glutamate + ATP <=> ADP + N-acetylglutamyl-phosphate | unknownCompartment1 | - | RPPX_RS10050 | -
N-acetylornithinase;acetylornithine deacetylase | N-acetyl-L-ornithine + H2O <=> acetate + L-ornithine | unknownCompartment1 | - | RPPX_RS10555 or RPPX_RS20525 | -

Genes: RPPX_RS00680, RPPX_RS02295, RPPX_RS07400, RPPX_RS10555, RPPX_RS20525, RPPX_RS10050, RPPX_RS10560